Aminosugar metabolism in Campylobacter jejuni subsp jejuni 1997 11
Subsystem of AGORA2 Campylobacter jejuni subsp jejuni 1997 11, a genome-scale metabolic model of Campylobacter jejuni subsp jejuni 1997 11, version 2.01. It holds 11 reactions and 14 genes.

- N-acetyl-D-mannosamine 6-phosphate(2-) + H2O + Phosphoenolpyruvate => N-Acetylneuraminate 9-phosphate + phosphate in the cytosol. N-Acetylneuraminate 9-Phosphate Pyruvate-Lyase (Pyruvate-Phosphorylating) (EC 2.5.1.57), encoded by WP_002852836.1.
- UDP-glucosamine <=> UDP-galactosamine in the cytosol. UDPglucosamine 4-epimerase, encoded by CJE23_RS01520 or WP_002856461.1.
- D-Fructose 6-phosphate + L-glutamine => D-Glucosamine 6-phosphate + L-glutamate in the cytosol. Glutamine-Fructose-6-Phosphate Transaminase (EC 2.6.1.16), encoded by 889225.3.235.peg.
- N-Acetyl-D-glucosamine 1-phosphate + H+ + UTP => Diphosphate + UDP-N-acetyl-alpha-D-glucosamine(2-) in the cytosol. UDP-N-Acetylglucosamine Diphosphorylase (EC 2.7.7.23), encoded by 889225.3.894_5_4.peg.
- UDP-N-acetyl-alpha-D-glucosamine(2-) <=> UDP-N-acetyl-D-mannosamine in the cytosol. UDP-N-acetylglucosamine 2-epimerase (EC 5.1.3.14), encoded by WP_002911676.1 or CJE23_RS01905.
- H2O + UDP-N-acetyl-alpha-D-glucosamine(2-) <=> N-acetyl-D-mannosamine + H+ + UDP in the cytosol. UDP-N-acetyl-D-glucosamine 2-epimerase (Hydrolysis) (EC 3.2.1.183, 5.1.3.14, 5.1.3.7), encoded by CJE23_RS01905 or WP_002911676.1.
- N-acetyl-D-mannosamine + H2O + Phosphoenolpyruvate => N-acetylneuraminate + phosphate in the cytosol. N-acetylneuraminate synthase (EC 2.5.1.56, 4.1.3.19), encoded by (WP_002870496.1 or CJE23_RS01910) or WP_002852836.1.
- N-acetylneuraminate + CTP => CMP-N-acetyl-beta-neuraminate(2-) + Diphosphate in the cytosol. CMP Sialic Acid Synthase (EC 2.7.7.43), encoded by CJE23_RS01900.
- UDP-N-acetyl-alpha-D-glucosamine(2-) <=> UDP-N-acetyl-D-galactosamine(2-) in the cytosol. UDP-N-Acetylglucosamine 4-Epimerase (EC 5.1.3.7), encoded by WP_002856461.1 or CJE23_RS01520.
- (R)-3-Hydroxytetradecanoyl-[acyl-carrier protein] + UDP-N-acetyl-alpha-D-glucosamine(2-) <=> acyl carrier protein + UDP-3-O-(3-hydroxytetradecanoyl)-N-acetylglucosamine in the cytosol. UDP-N-acetylglucosamine acyltransferase (EC 2.3.1.129), encoded by WP_002857291.1 or CJE23_RS03185.
- Phosphoenolpyruvate + UDP-N-acetyl-alpha-D-glucosamine(2-) <=> phosphate + UDP-N-acetyl-3-O-(1-carboxyvinyl)-D-glucosamine in the cytosol. UDP-N-acetylglucosamine 1-carboxyvinyltransferase (EC 2.5.1.7), encoded by WP_002857102.1 or CJE23_RS03860.

Genes: WP_002852836.1, WP_002870496.1, CJE23_RS01910, CJE23_RS01900, CJE23_RS01520, WP_002856461.1, 889225.3.235.peg, WP_002911676.1, CJE23_RS01905, WP_002857291.1, CJE23_RS03185, WP_002857102.1, CJE23_RS03860, 889225.3.894_5_4.peg